Retinol metabolism in Bacillus megaterium (strain ATCC 12872 / QMB1551)
Subsystem of Path2Models BMID000000140553, a genome-scale metabolic model of Bacillus megaterium (strain ATCC 12872 / QMB1551). It holds 3 reactions and 4 genes.
The model assigns no subsystems; reactions are grouped by the KEGG pathway of their KEGG reaction, so a group may be only a fragment of its pathway. Arrows are two-way because the pipeline did not curate directions.

reaction | equation | compartment | EC | gene rule | PMID
MNXR4592_i: retinol:NAD+ oxidoreductase | H(+) + NADH(2-) + retinal <=> all-trans-retinol + NAD(+) | intracellular | 1.1.1.1, 1.1.1.105 | BMQ_1767 | -
MNXR4593_i: retinol: NADP+ oxidoreductase | H(+) + retinal + NADPH <=> all-trans-retinol + NADP(+) | intracellular | 1.1.1.-, 1.1.1.105, 1.1.1.300 | BMQ_1767 | -
MNXR6164_i: retinyl-palmitate palmitohydrolase | H2O + all-trans-retinyl palmitate <=> H(+) + palmitate + all-trans-retinol | intracellular | 3.1.1.-, 3.1.1.1, 3.1.1.13, 3.1.1.21, 3.1.1.3, 3.1.1.64 | MetaCyc_GHSY_2300_MONOMER or MetaCyc_GHSY_2970_MONOMER or MetaCyc_GHSY_5044_MONOMER | -

Genes: BMQ_1767, MetaCyc_GHSY_2300_MONOMER, MetaCyc_GHSY_2970_MONOMER, MetaCyc_GHSY_5044_MONOMER